Tetracycline biosynthesis in Desulfovibrio vulgaris (strain Hildenborough / ATCC 29579 / NCIMB 8303)
Subsystem of Path2Models BMID000000141529, a genome-scale metabolic model of Desulfovibrio vulgaris (strain Hildenborough / ATCC 29579 / NCIMB 8303). It holds 1 reaction and 1 gene.
The model assigns no subsystems; reactions are grouped by the KEGG pathway of their KEGG reaction, so a group may be only a fragment of its pathway. Arrows are two-way because the pipeline did not curate directions.

reaction | equation | compartment | EC | gene rule | PMID
MNXR358_i: Acetyl-CoA:carbon-dioxide ligase (ADP-forming) | H(+) + malonyl-CoA(5-) + ADP + phosphate <-> acetyl-CoA(4-) + ATP + bicarbonate | intracellular | 6.4.1.2 | DVU2225 | -